Bacterial secretion system - Acidovorax sp. RAC01
KEGG pathway acra03070
Organism: Acidovorax sp. RAC01 (Prokaryotes > Bacteria > Betaproteobacteria > Acidovorax)
Genes are placed on KEGG's reference pathway by orthology. The organism may not use every step.
Class: Environmental Information Processing > Membrane transport

Gram-negative bacteria secrete a wide range of proteins whose functions include biogenesis of organelles, such as pilli and flagella, nutrient acquisition, virulence, and efflux of drugs and other toxins. Six distinct secretion systems have been shown to mediate protein export through the inner and outer membranes of Gram-negative bacteria. These pathways are highly conserved throughout the Gram-negative bacterial species. In Gram-positive bacteria, secreted proteins are commonly translocated across the single membrane by the Sec pathway or the two-arginine (Tat) pathway.

Genes:
- BSY15_3586: type I secretion outer membrane, TolC family protein [K12340]
- gspD (BSY15_2050): type II secretion system protein D [K02453]
- gspD (BSY15_2167): type II secretion system protein D [K02453]
- BSY15_2176: hypothetical protein [K02452]
- BSY15_2041: type II secretion system (T2SS), F family protein [K02455]
- gspF (BSY15_2240): type II secretion system protein F [K02455]
- gspG (BSY15_2175): type II secretion system protein G [K02456]
- gspG (BSY15_2042): type II secretion system protein G [K02456]
- BSY15_3450: hypothetical protein [K02456]
- BSY15_2174: putative general secretion pathway protein H [K02457]
- BSY15_2044: hypothetical protein [K02458]
- gspI (BSY15_2173): type II secretion system protein I [K02458]
- BSY15_2045: hypothetical protein [K02459]
- BSY15_2172: hypothetical protein [K02459]
- BSY15_2046: type II secretion system (T2SS), K family protein [K02460]
- BSY15_2171: type II secretion system (T2SS), K family protein [K02460]
- BSY15_2170: gspL periplasmic domain protein [K02461]
- BSY15_2169: type II secretion system (T2SS), M family protein [K02462]
- BSY15_544: hypothetical protein [K02454; EC 7.4.2.8]
- xpsE (BSY15_2040): general secretion pathway protein E [K02454; EC 7.4.2.8]
- gspE (BSY15_2166): type II secretion system protein E [K02454; EC 7.4.2.8]
- secD (BSY15_1327): export membrane protein SecD [K03072]
- secF (BSY15_1328): export membrane protein SecF [K03074]
- secE (BSY15_1810): preprotein translocase, SecE subunit [K03073]
- secG (BSY15_2688): preprotein translocase, SecG subunit [K03075]
- secY (BSY15_1025): preprotein translocase, SecY subunit [K03076]
- yajC (BSY15_1326): preprotein translocase, YajC subunit [K03210]
- yidC (BSY15_1430): membrane protein insertase [K03217]
- secA (BSY15_699): preprotein translocase, SecA subunit [K03070; EC 7.4.2.8]
- ftsY (BSY15_2372): signal recognition particle-docking protein FtsY [K03110]
- secB (BSY15_2380): protein-export chaperone SecB [K03071]
- ffh (BSY15_2277): signal recognition particle protein [K03106; EC 3.6.5.4]
- tatA (BSY15_716): twin arginine-targeting translocase, TatA/E family protein [K03116]
- tatB (BSY15_715): twin arginine-targeting protein translocase TatB [K03117]
- tatC (BSY15_714): twin arginine-targeting protein translocase TatC [K03118]
- traG (BSY15_3517): conjugal transfer protein traG [K03205; EC 7.4.2.8]
